Aminobenzoate degradation - Listeria monocytogenes WSLC1042 (serotype 4b)
KEGG pathway lmox00627
Organism: Listeria monocytogenes WSLC1042 (serotype 4b) (Prokaryotes > Bacteria > Bacilli > Listeria)
The steps and any description are KEGG's general ones. This genome's genes are matched to them by orthology.
Class: Metabolism > Xenobiotics biodegradation and metabolism

## Reactions
* Benzoyl phosphate => Benzoate. Benzoyl phosphate + H2O <=> Benzoate + Orthophosphate (R01421, EC 3.6.1.7). Catalysed by acylphosphatase: AX24_04380.
* Benzamide => Benzoate. Benzamide + H2O <=> Benzoate + Ammonia (R05590, EC 3.5.1.4). Catalysed by amidase: AX24_11025, AX24_01570.
